Fructose and mannose metabolism in an organism or community that the file does not name
Subsystem of model_pulcherrima_curado (saranicolesousa/S4WC), a genome-scale metabolic model of an organism or community that the file does not name. It holds 11 reactions and 13 genes.
The model file names no subsystems; reactions are grouped by the subsystem or pathway that their identifiers have in BiGG, VMH, KEGG or MetaCyc, so a group may be only a fragment of its pathway.

1. ATP:D-mannose 6-phosphotransferase (2.7.1.1) (UF01266_C)
   dATP(4-) + D-mannose → dADP(3-) + H+ + alpha-D-mannose 6-phosphate(2-)  (cytosol)
   Genes: QBM90772.1

2. D-mannose-6-phosphate aldose-ketose-isomerase (5.3.1.8) (UF02171_C)
   beta-D-fructofuranose 6-phosphate(2-) ⇌ alpha-D-mannose 6-phosphate(2-)  (cytosol)
   Genes: QBM85692.1

3. D-mannose 6-phosphate 1.6-phosphomutase (5.4.2.8) (UF02231_C)
   alpha-D-mannose 6-phosphate(2-) ⇌ alpha-D-mannose 1-phosphate(2-)  (cytosol)
   Genes: QBM89553.1

4. GTP:D-mannose-1-phosphate guanylyltransferase (2.7.7.13) (UF01469_C)
   GTP(4-) + H+ + alpha-D-mannose 1-phosphate(2-) → GDP-alpha-D-mannose(2-) + diphosphate(3-)  (cytosol)
   Genes: QBM87002.1

5. ATP:D-mannose 6-phosphotransferase (2.7.1.1|2.7.1.7) (UF01274_C)
   ATP(4-) + D-mannose → ADP(3-) + H+ + alpha-D-mannose 6-phosphate(2-)  (cytosol)
   Genes: QBM90772.1

6. ATP:D-glyceraldehyde 3-phosphotransferase (2.7.1.28) (UF01324_C)
   ATP(4-) + D-glyceraldehyde → ADP(3-) + D-glyceraldehyde 3-phosphate(2-) + H+  (cytosol)
   Genes: QBM86635.1

7. chitinase (3.2.1.14) (UF01716_C)
   Chitin monomer + H2O → N-acetyl-D-glucosamine  (cytosol)
   Genes: QBM89583.1 or QBM86234.1 or QBM89584.1

8. D-Glucitol:NAD+ 2-oxidoreductase (1.1.1.14|1.1.1.15) (UF00058_C)
   D-fructose + H+ + NADH(2-) → NAD(1-) + D-sorbitol  (cytosol)
   Genes: QBM89762.1 or QBM89899.1 Closed in the default model.

9. ATP:D-fructose 6-phosphotransferase (2.7.1.1|2.7.1.4) (UF01273_C)
   ATP(4-) + D-fructose → ADP(3-) + beta-D-fructofuranose 6-phosphate(2-) + H+  (cytosol)
   Genes: QBM90772.1

10. ATP:D-fructose-6-phosphate 2-phosphotransferase (2.7.1.105) (UF01277_C)
   ATP(4-) + beta-D-fructofuranose 6-phosphate(2-) → ADP(3-) + beta-D-fructofuranose 2,6-bisphosphate(4-) + H+  (cytosol)
   Genes: QBM86629.1

11. D-Fructose-2.6-bisphosphate 2-phosphohydrolase (3.1.3.46) (UF01639_C), EC 3.1.3.54
   beta-D-fructofuranose 2,6-bisphosphate(4-) + H2O → beta-D-fructofuranose 6-phosphate(2-) + phosphate  (cytosol)
   Genes: QBM87092.1 or QBM87457.1